Ribosome - Klebsiella pneumoniae subsp. pneumoniae MGH 78578 (serotype K52)
KEGG pathway kpn03010
Organism: Klebsiella pneumoniae subsp. pneumoniae MGH 78578 (serotype K52) (Prokaryotes > Bacteria > Enterobacteria > Klebsiella)
Genes are placed on KEGG's reference pathway by orthology. The organism may not use every step.
Class: Genetic Information Processing > Translation

Genes:
rrsH (KPN_00215): 16S ribosomal RNA (rrsH) [K01977]
rrsG (KPN_02914): 16S ribosomal RNA (rrsG) [K01977]
rrsD (KPN_03679): 16S ribosomal RNA (rrsD) [K01977]
rrsC (KPN_04161): 16S ribosomal RNA (rrsC) [K01977]
rrsA (KPN_04257): 16S ribosomal RNA (rrsA) [K01977]
rrsB (KPN_04345): 16S ribosomal RNA (rrsB) [K01977]
rrsE (KPN_04389): 16S ribosomal RNA (rrsE) [K01977]
rrsI (KPN_04744): 16S ribosomal RNA (rrsH) [K01977]
rrlH (KPN_00218): 23S ribosomal RNA (rrlH) [K01980]
rrlG (KPN_02912): 23S ribosomal RNA (rrlG) [K01980]
rrlD (KPN_03678): 23S ribosomal RNA (rrlD) [K01980]
rrlC (KPN_04163): 23S ribosomal RNA (rrlC) [K01980]
rrlA (KPN_04260): 23S ribosomal RNA (rrlA) [K01980]
rrlB (KPN_04348): 23S ribosomal RNA (rrlB) [K01980]
rrlE (KPN_04391): 23S ribosomal RNA (rrlE) [K01980]
rrlI (KPN_04746): 23S ribosomal RNA (rrl) [K01980]
rrfH (KPN_00219): 5S ribosomal RNA (rrfH) [K01985]
rrfG (KPN_02911): 5S ribosomal RNA (rrfG) [K01985]
rrfD (KPN_03675): 5S ribosomal RNA (rrfD) [K01985]
rrfD (KPN_03677): 5S ribosomal RNA (rrfD) [K01985]
rrfC (KPN_04164): 5S ribosomal RNA (rrfC) [K01985]
rrfA (KPN_04261): 5S ribosomal RNA (rrfA) [K01985]
rrfB (KPN_04349): 5S ribosomal RNA (rrfB) [K01985]
rrfE (KPN_04392): 5S ribosomal RNA (rrfE) [K01985]
rrfI (KPN_04747): 5S ribosomal RNA (rrfG) [K01985]
rpsA (KPN_00938): 30S ribosomal protein S1 [K02945]
rpsB (KPN_00182): 30S ribosomal protein S2 [K02967]
rpsC (KPN_03713): 30S ribosomal protein S3 [K02982]
rpsD (KPN_03696): 30S ribosomal protein S4 [K02986]
rpsE (KPN_03702): 30S ribosomal protein S5 [K02988]
rpsF (KPN_04594): 30S ribosomal protein S6 [K02990]
rpsG (KPN_03726): 30S ribosomal protein S7 [K02992]
rpsH (KPN_03705): 30S ribosomal protein S8 [K02994]
rpsI (KPN_03629): 30S ribosomal protein S9 [K02996]
rpsJ (KPN_03720): 30S ribosomal protein S10 [K02946]
rpsK (KPN_03697): 30S ribosomal protein S11 [K02948]
rpsL (KPN_03727): 30S ribosomal protein S12 [K02950]
rpsM (KPN_03698): 30S ribosomal protein S13 [K02952]
rpsN (KPN_03706): 30S ribosomal protein S14 [K02954]
rpsO (KPN_03573): 30S ribosomal protein S15 [K02956]
rpsP (KPN_02932): 30S ribosomal protein S16 [K02959]
rpsQ (KPN_03710): 30S ribosomal protein S17 [K02961]
rpsR (KPN_04596): 30S ribosomal protein S18 [K02963]
rpsS (KPN_03715): 30S ribosomal protein S19 [K02965]
rpsT (KPN_00018): 30S ribosomal protein S20 [K02968]
rpsU (KPN_03472): 30S ribosomal protein S21 [K02970]
rplA (KPN_04361): 50S ribosomal protein L1 [K02863]
rplB (KPN_03716): 50S ribosomal protein L2 [K02886]
rplC (KPN_03719): 50S ribosomal protein L3 [K02906]
rplD (KPN_03718): 50S ribosomal protein L4 [K02926]
rplE (KPN_03707): 50S ribosomal protein L5 [K02931]
rplF (KPN_03704): 50S ribosomal protein L6 [K02933]
rplI (KPN_04597): 50S ribosomal protein L9 [K02939]
rplJ (KPN_04363): 50S ribosomal protein L10 [K02864]
rplK (KPN_04360): 50S ribosomal protein L11 [K02867]
rplL (KPN_04364): 50S ribosomal protein L7/L12 [K02935]
rplM (KPN_03630): 50S ribosomal protein L13 [K02871]
rplN (KPN_03709): 50S ribosomal protein L14 [K02874]
rplO (KPN_03700): 50S ribosomal protein L15 [K02876]
rplP (KPN_03712): 50S ribosomal protein L16 [K02878]
rplQ (KPN_03694): 50S ribosomal protein L17 [K02879]
rplR (KPN_03703): 50S ribosomal protein L18 [K02881]
rplS (KPN_02929): 50S ribosomal protein L19 [K02884]
rplT (KPN_02177): 50S ribosomal protein L20 [K02887]
rplU (KPN_03596): 50S ribosomal protein L21 [K02888]
rplV (KPN_03714): 50S ribosomal protein L22 [K02890]
rplW (KPN_03717): 50S ribosomal protein L23 [K02892]
rplX (KPN_03708): 50S ribosomal protein L24 [K02895]
rplY (KPN_02618): 50S ribosomal protein L25 [K02897]
rpmA (KPN_03595): 50S ribosomal protein L27 [K02899]
rpmB (KPN_03977): 50S ribosomal protein L28 [K02902]
rpmC (KPN_03711): 50S ribosomal protein L29 [K02904]
rpmD (KPN_03701): 50S ribosomal protein L30 [K02907]
rpmE2 (KPN_00435): putative 50S ribosomal protein L31 (second copy) [K02909]
rpmE (KPN_04231): 50S ribosomal subunit protein L31 [K02909]
rpmF (KPN_01087): 50S ribosomal protein L32 [K02911]
rpmG (KPN_03976): 50S ribosomal protein L33 [K02913]
rpmH (KPN_04106): 50S ribosomal protein L34 [K02914]
rpmI (KPN_02178): 50S ribosomal protein L35 [K02916]
rpmJ2 (KPN_00436): putative 50S ribosomal protein L36 (second copy) [K02919]
